# De Novo Triacylglycerol Biosynthesis TG(19:0/22:0/a-13:0) (SMP0108951, PW109994)

Organism: Bos taurus
Category: Metabolic

## Description
A triglyceride (TG, triacylglycerol, TAG, or triacylglyceride) is an ester derived from glycerol and three fatty acids. Triglycerides are the main constituents of body fat in humans and other animals, as well as vegetable fat. They are also present in the blood to enable the bidirectional transference of adipose fat and blood glucose from the liver, and are a major component of human skin oils (Wikipedia). De novo biosynthesis of triglycerides is also known as the phosphatidic acid pathway, and it is mainly associated with the liver and adipose tissue. All membrane-localized enzymes are coloured dark green in the image. First, dihydroxyacetone phosphate (or glycerone phosphate) from glycolysis is used by the cytosolic enzyme glycerol-3-phosphate dehydrogenase [NAD(+)] to synthesize sn-glycerol 3-phosphate. Second, the mitochondrial outer membrane enzyme glycerol-3-phosphate acyltransferase esterifies an acyl-group to the sn-1 position of sn-glycerol 3-phosphate to form 1-acyl-sn-glycerol 3-phosphate (lysophosphatidic acid or LPA). The next three steps are localized to the endoplasmic reticulum membrane. The enzyme 1-acyl-sn-glycerol-3-phosphate acyltransferase converts LPA into phosphatidic acid (1,2-diacyl-sn-glycerol 3-phosphate) by esterifying an acyl-group to the sn-2 position of the glycerol backbone. Next, magnesium-dependent phosphatidate phosphatase catalyzes the conversion of phosphatidic acid into diacylglycerol. Last, the enzyme diacylglycerol O-acyltransferase synthesizes triacylglycerol from diacylglycerol and a fatty acyl-CoA.

## Proteins
Glycerol-3-phosphate dehydrogenase [NAD(+)], cytoplasmic (GPD1, Q5EA88); Dihydroxyacetone phosphate acyltransferase (GNPAT, A4IF87); Lipin 1 (LPIN1, E1BPE8); Diacylglycerol O-acyltransferase 1 (DGAT1, Q8MK44); 1-acyl-sn-glycerol-3-phosphate acyltransferase alpha (AGPAT1, Q95JH2)

## Metabolites
Anteisotridecanoyl-CoA; Coenzyme A; DG(19:0/22:0/0:0); Dihydroxyacetone phosphate; Docosanoyl-CoA; Glycerol 3-phosphate; Hydrogen Ion; LPA(19:0/0:0); NAD; NADH; Nonadecanoyl-CoA; PA(19:0/22:0); Phosphate; TG(19:0/22:0/a-13:0); Water

## Reactions
1. NADH + Dihydroxyacetone phosphate + Hydrogen Ion => NAD + Glycerol 3-phosphate; enzyme: Glycerol-3-phosphate dehydrogenase [NAD(+)], cytoplasmic (GPD1)
2. Nonadecanoyl-CoA + Glycerol 3-phosphate => Coenzyme A + LPA(19:0/0:0); enzyme: Dihydroxyacetone phosphate acyltransferase (GNPAT)
3. Transport: LPA(19:0/0:0) [Mitochondrial Outer Membrane] => LPA(19:0/0:0) [Endoplasmic Reticulum Membrane]
4. Docosanoyl-CoA + LPA(19:0/0:0) => Coenzyme A + PA(19:0/22:0); enzyme: 1-acyl-sn-glycerol-3-phosphate acyltransferase alpha (AGPAT1)
5. PA(19:0/22:0) + Water => Phosphate + DG(19:0/22:0/0:0); enzyme: Lipin 1 (LPIN1)
6. Anteisotridecanoyl-CoA + DG(19:0/22:0/0:0) => TG(19:0/22:0/a-13:0) + Coenzyme A; enzyme: Diacylglycerol O-acyltransferase 1 (DGAT1)

## Linked pathways
Glycolysis via Dihydroxyacetone phosphate